One subsystem of 1019.4 (emmamglass/ProbioticsAndWomensHealth), a genome-scale metabolic model of Capnocytophaga sputigena: 3 reactions and 4 genes.
The model file names no subsystems; reactions are grouped by the subsystem or pathway that their identifiers have in BiGG, VMH, KEGG or MetaCyc, so a group may be only a fragment of its pathway.
Gene identifiers with a prefix, such as rsy:RSUY_05230, appear to be sequence matches in KEGG and can belong to other species.

1. GLUTAMIDOTRANS-RXN, EC 2.4.2.-, 4.1.3.-, 4.3.2.10
   phosphoribulosylformimino-AICAR-phosphate + L-Glutamine → D-erythro-imidazol-glycerol-phosphate + AICAR + L-Glutamate + H+  (cytosol)
   Genes: rsy:RSUY_05230

2. N-Formimino-L-glutamate formiminohydrolase, EC 3.5.3.8
   Formamide + L-Glutamate → N-Formimino-L-glutamate + H2O  (cytosol)
   Genes: fbe:FF125_04955

3. L-Histidine Ammonia-Lyase (Urocanate-Forming), EC 4.3.1.3
   L-Histidine → Urocanate + NH3  (cytosol)
   Genes: cspu:CGC55_10020 or cspu:CGC55_07425

Subsystem: Histidine metabolism